Xylene degradation - Nocardioides sp. Arc9.136
KEGG pathway nocr00622
Organism: Nocardioides sp. Arc9.136 (Prokaryotes > Bacteria > Actinomycetota > Nocardioides)
Genes are placed on KEGG's reference pathway by orthology. The organism may not use every step.
Only part of this genome's gene assignments is listed here.
Class: Metabolism > Xenobiotics biodegradation and metabolism

[Reactions]
* 2-Hydroxy-2,4-pentadienoate => 4-Hydroxy-2-oxopentanoate. 2-Hydroxy-2,4-pentadienoate + H2O <=> 4-Hydroxy-2-oxopentanoate (R02601, EC 4.2.1.80). Catalysed by 2-keto-4-pentenoate hydratase: OSR43_13330.
* 4-Hydroxy-2-oxopentanoate => Pyruvate + Acetaldehyde. Acetaldehyde + Pyruvate <=> 4-Hydroxy-2-oxopentanoate (R00750, EC 4.1.3.39). Catalysed by 4-hydroxy 2-oxovalerate aldolase: dmpG (OSR43_09565).
* Acetaldehyde <=> Acetyl-CoA. Acetaldehyde + CoA + NAD+ <=> Acetyl-CoA + NADH + H+ (R00228, EC 1.2.1.10). Catalysed by acetaldehyde dehydrogenase: OSR43_09560.
